Methionine and cysteine metabolism in Bacillus cereus VD107
Subsystem of AGORA2 Bacillus cereus VD107, a genome-scale metabolic model of Bacillus cereus VD107, version 2.01. It holds 37 reactions and 71 genes.

1. 2-Hydroxy-3-keto-5-methylthiopentenyl-1-phosphate isomerase, EC 5.3.2.5
   2-Hydroxy-3-keto-5-methylthiopentenyl-1-phosphate -> 2,3-diketo-5-methylthio-1-phosphopentane  (cytosol)
   Genes: IIM_RS14635 or WP_002173272.1
   MetaNetX MNXR20759

2. Acireductone Synthase (Homo Sapiens)
   2,3-diketo-5-methylthio-1-phosphopentane + H2O -> 1,2-Dihydroxy-5-(Methylthio)Pent-1-En-3-One + H+ + phosphate  (cytosol)
   Genes: WP_002173273.1 or IIM_RS14640
   MetaNetX MNXR71471

3. Acireductone Dixoygenase 1 (Homo Sapiens)
   1,2-Dihydroxy-5-(Methylthio)Pent-1-En-3-One + O2 -> 2-keto-4-methylthiobutyrate + Formate + H+  (cytosol)
   Genes: IIM_RS14650
   MetaNetX MNXR81721

4. 2-keto-4-methylthiobutyrate transamination, EC 2.6.1.5, 2.6.1.57
   2-keto-4-methylthiobutyrate + L-glutamate -> 2-Oxoglutarate + L-methionine  (cytosol)
   Genes: IIM_RS14630
   KEGG R07396; MetaNetX MNXR95923

5. Methionine Adenosyltransferase, EC 2.5.1.6
   ATP + H2O + L-methionine -> S-Adenosyl-L-methionine + phosphate + Diphosphate  (cytosol)
   Genes: IIM_RS18090
   Rhea 21083; KEGG R00177; MetaNetX MNXR101407

6. Methyltransferase, EC 2.1.1.-
   5 Methyltetrahydropteroyltri L glutamate + S-Adenosyl-L-homocysteine + H+ <-> S-Adenosyl-L-methionine + Tetrahydropteroyltri L glutamate  (cytosol)
   Genes: IIM_RS14460
   MetaNetX MNXR29256

7. S-Adenosyl-L-methionine DNA cytosine-5--methyltransferase
   S-Adenosyl-L-methionine + DNA cytosine -> S-Adenosyl-L-homocysteine + DNA 5-methylcytosine + H+  (cytosol)
   Genes: IIM_RS16260
   MetaNetX MNXR59724

8. Adenosylhomocysteinase, EC 3.3.1.1
   S-Adenosyl-L-homocysteine + H2O <-> Adenosine + L-homocysteine  (cytosol)
   Genes: WP_002171781.1 or WP_002171221.1 or WP_002175163.1 or IIM_RS15725 or IIM_RS22295 or IIM_RS25060 or WP_002171889.1 or WP_002174619.1 or IIM_RS10170 or IIM_RS10165 or WP_002172433.1 or WP_002174531.1 or IIM_RS04100 or WP_033718827.1
   MetaNetX MNXR578

9. O-Acetyl-L-homoserine acetate-lyase, EC 2.5.1.49
   O-Acetyl-L-homoserine + Reduced thioredoxin + thiosulfate(2-) <-> Acetate + H+ + L-homocysteine + Sulfite + Oxidized thioredoxin  (cytosol)
   Genes: IIM_RS15715 or IIM_RS21175
   MetaNetX MNXR93985

10. cysteine synthase (Thiosulfate), EC 2.5.1.47
   O-Acetyl-L-serine + Reduced thioredoxin + thiosulfate(2-) <-> Acetate + L-cysteine + H+ + Sulfite + Oxidized thioredoxin  (cytosol)
   Genes: IIM_RS21970 or IIM_RS04795 or WP_002173555.1
   MetaNetX MNXR82091

11. Cysteine Desulfhydrase, EC 4.4.1.1
   L-cysteine + H2O -> Hydrogen sulfide + Ammonium + Pyruvate  (cytosol)
   Genes: IIM_RS16245 or (WP_002173996.1 or IIM_RS15720 or WP_002173464.1 or IIM_RS18805 or WP_002173554.1)
   MetaNetX MNXR82085

12. O-acetylhomoserine (thiol)-lyase, EC 2.5.1.49
   O-Acetyl-L-homoserine + Hydrogen sulfide -> Acetate + H+ + L-homocysteine  (cytosol)
   Genes: 1053229.3.4348.peg
   MetaNetX MNXR30666

13. Cystathionine Beta-Synthase, EC 4.2.1.22
   L-homocysteine + L-serine -> L-cystathionine + H2O  (cytosol)
   Genes: 1053229.3.3356_8.peg or 1053229.3.4499_5.peg or 1053229.3.976_5.peg
   Rhea 10115; KEGG R01290; MetaNetX MNXR97019

14. Cystathionine G-Lyase, EC 4.4.1.1
   L-cystathionine + H2O -> 2-Oxobutanoate + L-cysteine + Ammonium  (cytosol)
   Genes: IIM_RS16245
   Rhea 14008; KEGG R01001; MetaNetX MNXR97012

15. O-Acetyl-L-homoserine succinate-lyase (adding cysteine), EC 2.5.1.48
   O-Acetyl-L-homoserine + L-cysteine -> Acetate + L-cystathionine + H+  (cytosol)
   Genes: 1053229.3.3244.peg
   MetaNetX MNXR79604

16. cystathionine b-lyase, EC 4.4.1.8
   L-cystathionine + H2O -> L-homocysteine + Ammonium + Pyruvate  (cytosol)
   Genes: 1053229.3.3245_18.peg
   MetaNetX MNXR93712

17. Methionine Synthase, EC 2.1.1.13
   5-Methyltetrahydrofolate + L-homocysteine -> H+ + L-methionine + 5,6,7,8-Tetrahydrofolate  (cytosol)
   Genes: 1053229.3.3242.peg
   Rhea 11175; KEGG R00946; MetaNetX MNXR101481

18. methionine g lyase, EC 4.4.1.11
   H2O + L-methionine -> 2-Oxobutanoate + Methanethiol + Ammonium  (cytosol)
   Genes: WP_002172618.1
   MetaNetX MNXR83302

19. L-methionine methanethiol-lyase
   L-methionine <-> 2-Aminobut-2-enoate + Methanethiol  (cytosol)
   Genes: WP_002172618.1

20. L-methionine-S-oxide reductase, reversible, EC 1.8.4.13, 1.8.4.14
   L-Methionine Sulfoxide + Reduced thioredoxin <-> H2O + L-methionine + Oxidized thioredoxin  (cytosol)
   Genes: IIM_RS21330 or IIM_RS04830
   MetaNetX MNXR83306

21. 5 methyltetrahydropteroyltriglutamate homocysteine S methyltransferase, EC 2.1.1.14
   5 Methyltetrahydropteroyltri L glutamate + L-homocysteine -> L-methionine + Tetrahydropteroyltri L glutamate  (cytosol)
   Genes: 1053229.3.2985_18.peg
   MetaNetX MNXR7613

22. 3-sulfolactate bisulfite-lyase
   3-Sulfolactate <-> H+ + Pyruvate + Sulfite  (cytosol)
   Genes: IIM_RS10435 or IIM_RS00435 or IIM_RS20105

23. 3-Mercaptopyruvate:Cyanide Sulfurtransferase, EC 2.8.1.2
   3-mercaptopyruvate + Sulfite -> Pyruvate + thiosulfate(2-)  (cytosol)
   Genes: IIM_RS15030
   Rhea 21743; KEGG R03105

24. O-succinylhomoserine lyase reversible, EC 4.2.99.9
   L-cysteine + O-Succinyl-L-homoserine <-> L-cystathionine + H+ + Succinate  (cytosol)
   Genes: IIM_RS15715 or WP_002173463.1
   MetaNetX MNXR15065

25. cysteine synthase, EC 2.5.1.47
   O-Acetyl-L-serine + Hydrogen sulfide -> Acetate + L-cysteine + H+  (cytosol)
   Genes: 1053229.3.3356_8.peg or 1053229.3.4499_5.peg or 1053229.3.976_5.peg
   MetaNetX MNXR30965

26. O-succinylhomoserine lyase (H2S), irreversible, EC 4.2.99.9
   Hydrogen sulfide + O-Succinyl-L-homoserine -> H+ + L-homocysteine + Succinate  (cytosol)
   Genes: IIM_RS21175
   MetaNetX MNXR32404

27. S-adenosylhomocysteine nucleosidase reversible, EC 3.2.2.9
   S-Adenosyl-L-homocysteine + H2O <-> Adenine + S-Ribosyl-L-homocysteine  (cytosol)
   Genes: (IIM_RS16255 or IIM_RS09725 or IIM_RS09730 or IIM_RS08280) and (IIM_RS08280 or WP_002172055.1 or IIM_RS16255 or IIM_RS09725 or IIM_RS09730)
   MetaNetX MNXR579

28. S-ribosylhomocysteine cleavage enzyme, EC 4.4.1.21
   S-Ribosyl-L-homocysteine -> 4,5-dihydroxy-2,3-pentanedione + L-homocysteine  (cytosol)
   Genes: IIM_RS18230
   MetaNetX MNXR4623

29. S-adenosyl-L-methionine:S-adenosyl-L-methionine 3-amino-3-carboxypropyltransferase
   3 S-Adenosyl-L-methionine <-> 3 5-Methylthioadenosine + 4 H+ + Nicotianamine  (cytosol)
   Genes: WP_002173555.1 or IIM_RS21970 or IIM_RS04795

30. homoserine O-trans-acetylase, EC 2.3.1.31
   Acetyl-CoA + L-homoserine <-> O-Acetyl-L-homoserine + CoA  (cytosol)
   Genes: 1053229.3.3699.peg
   MetaNetX MNXR3046

31. homoserine O-succinyltransferase, EC 2.3.1.46
   L-homoserine + Succinyl-CoA -> CoA + O-Succinyl-L-homoserine  (cytosol)
   Genes: 1053229.3.4347.peg
   MetaNetX MNXR3051

32. O-succinylhomoserine lyase (elimination)
   H2O + O-Succinyl-L-homoserine -> 2-Oxobutanoate + H+ + Ammonium + Succinate  (cytosol)
   Genes: WP_002173463.1 or IIM_RS15715

33. 3-Mercaptolactate:NAD+ Oxidoreductase, EC 1.1.1.27
   3-Mercaptolactate + NAD+ <-> H+ + 3-mercaptopyruvate + NADH  (cytosol)
   Genes: IIM_RS19240 or IIM_RS05160 or WP_002171426.1 or WP_002174071.1 or IIM_RS18600 or WP_002173979.1
   MetaNetX MNXR69411

34. 3-Mercaptopyruvate Sulfurtransferase, EC 2.8.1.2
   hydrogen cyanide + 3-mercaptopyruvate -> H+ + Pyruvate + thiocyanate  (cytosol)
   Genes: IIM_RS15030
   KEGG R03106; MetaNetX MNXR101422

35. RE3009C
   Phosphoadenosine phosphosulfate + Reduced thioredoxin -> 2 H+ + adenosine 3,5-bismonophosphate(4-) + Sulfite + Oxidized thioredoxin  (cytosol)
   Genes: IIM_RS03320 and IIM_RS03320
   MetaNetX MNXR83571

36. Serine acetyltransferase (EC 2.3.1.30)
   Acetyl-CoA + L-serine -> O-Acetyl-L-serine + CoA  (cytosol)
   Genes: 1053229.3.2962_3.peg or 1053229.3.5446_1.peg
   MetaNetX MNXR4808

37. L-Serine Ammonia-Lyase Ec:4.3.1.17
   L-serine -> Ammonium + Pyruvate  (cytosol)
   Genes: (IIM_RS15175 or IIM_RS24620) and (IIM_RS24615 or IIM_RS15180)
   MetaNetX MNXR84190